# Oxidative phosphorylation - Ochrobactrum sp. BTU1
KEGG pathway occ00190
Organism: Ochrobactrum sp. BTU1 (Prokaryotes > Bacteria > Alphaproteobacteria > Ochrobactrum)
The steps and any description are KEGG's general ones. This genome's genes are matched to them by orthology.
Only part of this genome's gene assignments is listed here.
Class: Metabolism > Energy metabolism

Reactions:
  Succinate + Quinone => Fumarate + Hydroquinone. Quinone + Succinate <=> Hydroquinone + Fumarate (R02164, EC 1.3.5.1). Catalysed by succinate dehydrogenase iron-sulfur subunit: KMS41_10310; succinate dehydrogenase cytochrome b subunit: sdhC (KMS41_10325); succinate dehydrogenase membrane anchor subunit: sdhD (KMS41_10320).
  Ubiquinone + NADH + H+ => Ubiquinol + NAD+. Ubiquinone + NADH + H+ + 4 H+ <=> Ubiquinol + NAD+ + 4 H+ (R11945, EC 7.1.1.2). Catalysed by NADH-quinone oxidoreductase subunit E: nuoE (KMS41_03875); NADH-quinone oxidoreductase subunit F: nuoF (KMS41_03880); NADH-quinone oxidoreductase subunit G: nuoG (KMS41_03885); NADH-quinone oxidoreductase subunit H: nuoH (KMS41_03890); NADH-quinone oxidoreductase subunit I: nuoI (KMS41_03895); NADH-quinone oxidoreductase subunit K: nuoK (KMS41_03905); NADH-quinone oxidoreductase subunit L: nuoL (KMS41_03910); NADH-quinone oxidoreductase subunit N: nuoN (KMS41_03920).

Other genes on the map:
  ccoN (KMS41_01800): cytochrome c oxidase cbb3-type subunit I [K00404; EC 7.1.1.9]
  ccoO (KMS41_01795): cytochrome c oxidase cbb3-type subunit II [K00405]
  ccoP (KMS41_01785): cytochrome c oxidase cbb3-type subunit III [K00406]
  petA (KMS41_07675): ubiquinol-cytochrome c reductase iron-sulfur subunit [K00411; EC 7.1.1.8]
  cydX (KMS41_14840): cytochrome bd-I ubiquinol oxidase subunit X [K00424; EC 7.1.1.7]
  cydB (KMS41_14845): cytochrome bd ubiquinol oxidase subunit II [K00426; EC 7.1.1.7]
  KMS41_03530: RNA degradosome polyphosphate kinase [K00937; EC 2.7.4.1]
  KMS41_01955: F0F1 ATP synthase subunit C [K02110]
  atpA (KMS41_09540): F-type H+/Na+-transporting ATPase subunit alpha [K02111; EC 7.1.2.2, 7.2.2.1]
  atpD (KMS41_09530): F-type H+/Na+-transporting ATPase subunit beta [K02112; EC 7.1.2.2, 7.2.2.1]
  ctaD (KMS41_02410): cytochrome c oxidase subunit I [K02274; EC 7.1.1.9]
  coxB (KMS41_02405): cytochrome c oxidase subunit II [K02275; EC 7.1.1.9]
  cyoA (KMS41_00225): cytochrome o ubiquinol oxidase subunit II [K02297; EC 7.1.1.3]
  cyoB (KMS41_00230): cytochrome o ubiquinol oxidase subunit I [K02298; EC 7.1.1.3]
  cyoB (KMS41_27185): cytochrome o ubiquinol oxidase subunit I [K02298; EC 7.1.1.3]
  cyoC (KMS41_00235): cytochrome o ubiquinol oxidase subunit III [K02299]
  cyoC (KMS41_27180): cytochrome o ubiquinol oxidase subunit III [K02299]
  cyoD (KMS41_00240): cytochrome o ubiquinol oxidase subunit IV [K02300]
  cyoD (KMS41_27175): cytochrome o ubiquinol oxidase subunit IV [K02300]
  ppk2 (KMS41_01450): polyphosphate kinase [K22468; EC 2.7.4.34]

Modules complete in this genome:
  Cytochrome c oxidase, cbb3-type (M00156)
  NADH:quinone oxidoreductase, prokaryotes (M00144)
  Succinate dehydrogenase, prokaryotes (M00149)
  Cytochrome bc1 complex respiratory unit (M00151)
  Cytochrome c oxidase, prokaryotes (M00155)
  Cytochrome o ubiquinol oxidase (M00417)
  F-type ATPase, prokaryotes and chloroplasts (M00157)
